Galactose metabolism in Salmonella enterica subsp enterica serovar Agona str 14 E 05
Subsystem of AGORA2 Salmonella enterica subsp enterica serovar Agona str 14 E 05, a genome-scale metabolic model of Salmonella enterica subsp enterica serovar Agona str 14 E 05, version 2.01. It holds 10 reactions and 21 genes.

1. 2-dehydro-3-deoxy-6-phosphogalactonate aldolase (DDPGALA), EC 4.1.2.21
   2-Dehydro-3-deoxy-D-galactonate 6-phosphate <=> Glyceraldehyde 3-phosphate + Pyruvate  (cytosol)
   Genes: SA14_RS13825
   MetaNetX MNXR55208

2. galactose-6-phosphate isomerase (GAL6PI), EC 5.3.1.26
   6-Phospho-D-galactose <=> D-Tagatose 6-phosphate  (cytosol)
   Genes: WP_000151705.1 or SA14_RS10895
   MetaNetX MNXR55526

3. Galactitol-1-phosphate dehydrogenase (GLTPD), EC 1.1.1.251
   Galactitol 1-phosphate + Nicotinamide adenine dinucleotide <=> proton + Nicotinamide adenine dinucleotide - reduced + D-Tagatose 6-phosphate  (cytosol)
   Genes: (SA14_RS24980 or WP_000866539.1 or SA14_RS14065 or WP_000869376.1 or SA14_RS24990 or WP_000844173.1) or (SA14_RS14065 or SA14_RS24980 or WP_000866539.1 or SA14_RS24990 or WP_000869376.1 or WP_000844173.1)
   MetaNetX MNXR2713

4. Galactokinase (GALK), EC 2.7.1.6
   ATP + D-Galactose => ADP + D-galactopyranose 1-phosphate + proton  (cytosol)
   Genes: SA14_RS26570 or WP_001049357.1
   MetaNetX MNXR32659

5. Galactose-1-Phosphate Uridylyltransferase (GALT), EC 2.7.7.10, 2.7.7.64
   D-galactopyranose 1-phosphate + proton + UTP <=> Diphosphate + UDP-D-galactose(2-)  (cytosol)
   Genes: WP_000187473.1 or SA14_RS26565
   Rhea 14212; KEGG R00502; MetaNetX MNXR100014

6. UDPglucose 4-Epimerase (UDPG4E), EC 5.1.3.2
   UDPglucose <=> UDP-D-galactose(2-)  (cytosol)
   Genes: SA14_RS23800 or WP_001265467.1 or SA14_RS26560
   KEGG R00291; MetaNetX MNXR105057

7. UDPglucose-Hexose-1-Phosphate Uridylyltransferase (UGLT), EC 2.7.7.12
   D-galactopyranose 1-phosphate + UDPglucose <=> D-Glucose 1-phosphate + UDP-D-galactose(2-)  (cytosol)
   KEGG R00955; MetaNetX MNXR105090

8. UTP-Glucose-1-Phosphate Uridylyltransferase (GALU), EC 2.7.7.9
   D-Glucose 1-phosphate + proton + UTP <=> Diphosphate + UDPglucose  (cytosol)
   Genes: WP_000729450.1 or WP_000981469.1 or SA14_RS23755 or SA14_RS18835
   MetaNetX MNXR69105

9. galactitol-1-phosphate:NAD+ oxidoreductase (GTLPOR)
   Galactitol 1-phosphate + Nicotinamide adenine dinucleotide <=> L-Tagatose 6-phosphate + Nicotinamide adenine dinucleotide - reduced  (cytosol)
   Genes: SA14_RS14065 or WP_000866539.1 or SA14_RS24980 or SA14_RS24990 or WP_000869376.1 or WP_000844173.1

10. 1,4-Lactone hydroxyacylhydrolase (LHAH)
   1,4-Lactone + Water <=> 4-Hydroxyacid + proton  (cytosol)
   Genes: WP_000560527.1

Genes: SA14_RS13825, WP_000151705.1, SA14_RS10895, SA14_RS26570, WP_001049357.1, WP_000187473.1, SA14_RS26565, WP_000729450.1, WP_000981469.1, SA14_RS23755, SA14_RS18835, SA14_RS24980, WP_000866539.1, SA14_RS14065, WP_000869376.1, SA14_RS24990, WP_000844173.1, WP_000560527.1, SA14_RS23800, WP_001265467.1, SA14_RS26560